One subsystem of Diaphorobacter-nitroreducens (paromita98/RECONSTRUCTION-OF-GENOME-SCALE-METABOLIC-MODEL), a genome-scale metabolic model of Diaphorobacter nitroreducens: 11 reactions and 1 gene.

- 2-Chloro-5-oxo-2,5-dihydrofuran-2-acetate ⇌ H+ + 3-Chloro-cis,cis-muconate in the cytosol. 2-Chloro-2,5-dihydro-5-oxofuran-2-acetate lyase (decyclizing) (EC 5.5.1.7), encoded by NZ_CP016278_1_3074505_3073387.
- 3-Chloro-cis,cis-muconate ⇌ 4-Carboxymethylenebut-2-en-4-olide + Cl- in the cytosol. rxn06910 (EC 5.5.1.7), encoded by NZ_CP016278_1_3074505_3073387.
- trans-2-Chlorodienelactone + Cl- ⇌ 2,5-Dichloro-cis,cis-muconate in the cytosol. rxn03693 (EC 5.5.1.7), encoded by NZ_CP016278_1_3074505_3073387.
- 2,3,5-Trichloro-cis,cis-muconate ⇌ Cl- + 2,5-Dichloro-carboxymethylenebut-2-en-4-olide in the cytosol. 2-chloro-2,5-dihydro-5-oxofuran-2-acetate lyase (EC 5.5.1.7), encoded by NZ_CP016278_1_3074505_3073387.
- 2-Chloro-cis,cis-muconate ⇌ Cl- + trans-4-Carboxymethylenebut-2-en-4-olide in the cytosol. 2-chloro-2,5-dihydro-5-oxofuran-2-acetate lyase (decyclizing) (EC 5.5.1.7), encoded by NZ_CP016278_1_3074505_3073387.
- Tetrachloro-cis,cis-muconate ⇌ Cl- + 2,3,5-Trichlorodienelactone in the cytosol. 2,3,5-trichlorodienelactone lyase (decyclizing) (EC 5.5.1.7), encoded by NZ_CP016278_1_3074505_3073387.
- 3,5-Dichloro-2-methylmuconolactone ⇌ H+ + Cl- + 3-Chloro-2-methyldienelactone in the cytosol. chloromuconate cycloisomerase (EC 5.5.1.7), encoded by NZ_CP016278_1_3074505_3073387.
- 3,5-Dichloro-2-methylmuconate ⇌ Cl- + 2-Chloro-5-methyl-cis-dienelactone in the cytosol. chloromuconate cycloisomerase (EC 5.5.1.7), encoded by NZ_CP016278_1_3074505_3073387.
- 4-Methylmuconolactone ⇌ H+ + 3-Methyl-cis,cis-muconate in the cytosol. 4-Methylmuconolactone lyase (decyclizing) (EC 5.5.1.1), encoded by NZ_CP016278_1_3074505_3073387.
- H+ + 2-Fluoro-cis,cis-muconate → 5-Fluoromuconolactone in the cytosol. 5-fluoromuconolactone lyase (decyclizing) (EC 5.5.1.7), encoded by NZ_CP016278_1_3074505_3073387.
- H+ + 3,5-Dichloro-2-methylmuconate ⇌ 3,5-Dichloro-2-methylmuconolactone in the cytosol. chloromuconate chloromuconate (EC 5.5.1.7), encoded by NZ_CP016278_1_3074505_3073387.

Subsystem: 3,4-dichlorotoluene degradation